Lactobacillus plantarum strain DietG20.1.2 (Tjmoutinho/Lactobacillus): One carbon pool by folate
Organism: Lactiplantibacillus plantarum
11 reactions and 8 genes.
The model file names no subsystems; reactions are grouped by the subsystem or pathway that their identifiers have in BiGG, VMH, KEGG or MetaCyc, so a group may be only a fragment of its pathway.

1. 5-methyltetrahydrofolate:NADP+ oxidoreductase, EC 1.5.1.20
   NADP + 5-Methyltetrahydrofolate <=> NADPH + H+ + 5-10-Methylenetetrahydrofolate  (cytosol)
   Genes: 1590_._612_._peg_._746

2. 5,10-methylenetetrahydrofolate:NADP+ oxidoreductase, EC 1.5.1.5
   NADP + 5-10-Methylenetetrahydrofolate <=> NADPH + 5-10-Methenyltetrahydrofolate  (cytosol)
   Genes: 1590_._612_._peg_._436 and 1590_._612_._peg_._436

3. 5,10-Methenyltetrahydrofolate 5-hydrolase(decyclizing), EC 3.5.4.9
   H2O + 5-10-Methenyltetrahydrofolate <=> H+ + 10-Formyltetrahydrofolate  (cytosol)
   Genes: 1590_._612_._peg_._268 or (1590_._612_._peg_._436 and 1590_._612_._peg_._436)

4. Formate:tetrahydrofolate ligase (ADP-forming), EC 6.3.4.3
   ATP + Formate + Tetrahydrofolate <=> ADP + Phosphate + 10-Formyltetrahydrofolate  (cytosol)
   Genes: 1590_._612_._peg_._268

5. rxn03005, EC 2.1.2.2
   2 H+ + Tetrahydrofolate + N-Formyl-GAR <=> H2O + 5-10-Methenyltetrahydrofolate + GAR  (cytosol)
   Genes: 1590_._612_._peg_._2999 or 1590_._612_._peg_._3000

6. S-Aminomethyldihydrolipoylprotein:(6S)-tetrahydrofolate aminomethyltransferase (ammonia-forming), EC 2.1.2.10
   H2O + 5-10-Methenyltetrahydrofolate <=> H+ + 5-Formyltetrahydrofolate  (cytosol)
   Genes: 1590_._612_._peg_._2999 or 1590_._612_._peg_._3000

7. 5-Formyltetrahydrofolate:L-glutamate N-formiminotransferase, EC 2.1.2.5
   L-Glutamate + 5-Formyltetrahydrofolate <=> H+ + Tetrahydrofolate + N-Formyl-L-glutamate  (cytosol)
   Genes: 1590_._612_._peg_._419

8. 5,6,7,8-Tetrahydrofolate:NADP+ oxidoreductase, EC 1.5.1.3
   NADP + Tetrahydrofolate <=> NADPH + H+ + Dihydrofolate  (cytosol)
   Genes: 1590_._612_._peg_._190

9. Dihydrofolate:NADP+ oxidoreductase, EC 1.5.1.3
   NADP + Dihydrofolate <=> NADPH + H+ + Folate  (cytosol)
   Genes: 1590_._612_._peg_._190

10. 5-Formyltetrahydrofolate cyclo-ligase (ADP-forming), EC 6.3.3.2
   ATP + 5-Formyltetrahydrofolate => ADP + Phosphate + 5-10-Methenyltetrahydrofolate  (cytosol)
   Genes: 1590_._612_._peg_._464

11. 5-methyltetrahydrofolate:NAD+ oxidoreductase, EC 1.5.1.20
   NAD + 5-Methyltetrahydrofolate <=> NADH + H+ + 5-10-Methylenetetrahydrofolate  (cytosol)
   Genes: 1590_._612_._peg_._746